A KEGG organism pathway
Organism: Acidithiobacillus ferrooxidans ATCC 23270 (Prokaryotes > Bacteria > other Pseudomonadota > Acidithiobacillus)
The steps and any description are KEGG's general ones. This genome's genes are matched to them by orthology.

Reaction sequence 1
(1) Malonyl-[acyl-carrier protein] => Malonyl-[acp] methyl ester. S-Adenosyl-L-methionine + Malonyl-[acyl-carrier protein] <=> S-Adenosyl-L-homocysteine + Malonyl-[acp] methyl ester (R09543, EC 2.1.1.197). Catalysed by malonyl-CoA O-methyltransferase: bioC (AFE_0245).
(2) Malonyl-[acp] methyl ester => 3-Ketoglutaryl-[acp] methyl ester. Malonyl-[acp] methyl ester + Malonyl-[acyl-carrier protein] <=> 3-Ketoglutaryl-[acp] methyl ester + CO2 + Acyl-carrier protein (R10115, EC 2.3.1.179, 2.3.1.41). Catalysed by 3-oxoacyl-[acyl-carrier-protein] synthase I: AFE_0796; 3-oxoacyl-[acyl-carrier-protein] synthase II: fabF (AFE_1910).
(3) 3-Ketoglutaryl-[acp] methyl ester => 3-Hydroxyglutaryl-[acp] methyl ester. 3-Ketoglutaryl-[acp] methyl ester + NADPH + H+ <=> 3-Hydroxyglutaryl-[acp] methyl ester + NADP+ (R10116, EC 1.1.1.100). Catalysed by 3-oxoacyl-[acyl-carrier protein] reductase: AFE_0793, fabG (AFE_1908).
(4) 3-Hydroxyglutaryl-[acp] methyl ester => Enoylglutaryl-[acp] methyl ester. 3-Hydroxyglutaryl-[acp] methyl ester <=> Enoylglutaryl-[acp] methyl ester + H2O (R10117, EC 4.2.1.59). Catalysed by 3-hydroxyacyl-[acyl-carrier-protein] dehydratase: fabZ (AFE_1455).
(5) Enoylglutaryl-[acp] methyl ester => Glutaryl-[acp] methyl ester. Enoylglutaryl-[acp] methyl ester + NADPH + H+ <=> Glutaryl-[acp] methyl ester + NADP+ (R10118, EC 1.3.1.10). Catalysed by enoyl-[acyl-carrier protein] reductase I: fabI (AFE_0420).
(6) Glutaryl-[acp] methyl ester => 3-Ketopimeloyl-[acp] methyl ester. Glutaryl-[acp] methyl ester + Malonyl-[acyl-carrier protein] <=> 3-Ketopimeloyl-[acp] methyl ester + CO2 + Acyl-carrier protein (R10119, EC 2.3.1.179, 2.3.1.41). Catalysed by 3-oxoacyl-[acyl-carrier-protein] synthase I: AFE_0796; 3-oxoacyl-[acyl-carrier-protein] synthase II: fabF.
(7) 3-Ketopimeloyl-[acp] methyl ester => 3-Hydroxypimeloyl-[acp] methyl ester. 3-Ketopimeloyl-[acp] methyl ester + NADPH + H+ <=> 3-Hydroxypimeloyl-[acp] methyl ester + NADP+ (R10120, EC 1.1.1.100). Catalysed by 3-oxoacyl-[acyl-carrier protein] reductase: AFE_0793, fabG.
(8) 3-Hydroxypimeloyl-[acp] methyl ester => Enoylpimeloyl-[acp] methyl ester. 3-Hydroxypimeloyl-[acp] methyl ester <=> Enoylpimeloyl-[acp] methyl ester + H2O (R10121, EC 4.2.1.59). Catalysed by 3-hydroxyacyl-[acyl-carrier-protein] dehydratase: fabZ.
(9) Enoylpimeloyl-[acp] methyl ester => Pimeloyl-[acyl-carrier protein] methyl ester. Enoylpimeloyl-[acp] methyl ester + NADPH + H+ <=> Pimeloyl-[acyl-carrier protein] methyl ester + NADP+ (R10122, EC 1.3.1.10). Catalysed by enoyl-[acyl-carrier protein] reductase I: fabI.
(10) Pimeloyl-[acyl-carrier protein] methyl ester => Pimeloyl-[acyl-carrier protein]. Pimeloyl-[acyl-carrier protein] methyl ester + H2O <=> Pimeloyl-[acyl-carrier protein] + Methanol (R09725, EC 3.1.1.85). Catalysed by pimeloyl-[acyl-carrier protein] methyl ester esterase: bioH (AFE_0244).

Reaction sequence 2
(1) Pimeloyl-[acyl-carrier protein] => 8-Amino-7-oxononanoate. Pimeloyl-[acyl-carrier protein] + L-Alanine <=> 8-Amino-7-oxononanoate + Acyl-carrier protein + CO2 (R10124, EC 2.3.1.47). Catalysed by 8-amino-7-oxononanoate synthase: bioF (AFE_0243).
(2) New starting compound: Pimeloyl-CoA => 8-Amino-7-oxononanoate. Pimeloyl-CoA + L-Alanine <=> 8-Amino-7-oxononanoate + CoA + CO2 (R03210, EC 2.3.1.47). Catalysed by 8-amino-7-oxononanoate synthase: bioF.
(3) 8-Amino-7-oxononanoate => 7,8-Diaminononanoate. S-Adenosyl-L-methionine + 8-Amino-7-oxononanoate <=> S-Adenosyl-4-methylthio-2-oxobutanoate + 7,8-Diaminononanoate (R03231, EC 2.6.1.62). Catalysed by adenosylmethionine---8-amino-7-oxononanoate aminotransferase: bioA (AFE_1924).
(4) 7,8-Diaminononanoate => Dethiobiotin. ATP + 7,8-Diaminononanoate + CO2 <=> ADP + Orthophosphate + Dethiobiotin (R03182, EC 6.3.3.3). Catalysed by dethiobiotin synthetase: bioD-2 (AFE_0246), bioD-1 (AFE_1675).
(5) Dethiobiotin => Biotin. Dethiobiotin + Sulfur donor + 2 S-Adenosyl-L-methionine + 2 e- + 2 H+ <=> Biotin + 2 L-Methionine + 2 5'-Deoxyadenosine (R01078, EC 2.8.1.6). Catalysed by biotin synthase: bioB (AFE_0259).

Further reactions
- 8-Amino-7-(carboxyamino)nonanoate => Dethiobiotin. 8-Amino-7-(carboxyamino)nonanoate + ATP <=> Dethiobiotin + ADP + Orthophosphate (R12934, EC 6.3.3.3). Catalysed by dethiobiotin synthetase: bioD-2, bioD-1.
- Biotin => Biotinyl-5'-AMP. ATP + Biotin <=> Diphosphate + Biotinyl-5'-AMP (R01074, EC 6.3.4.15). Catalysed by BirA family transcriptional regulator, biotin operon repressor / biotin---[acetyl-CoA-carboxylase] ligase: birA (AFE_0453).
- Biotinyl-5'-AMP => Holo-[carboxylase]. Biotinyl-5'-AMP + Apo-[carboxylase] <=> AMP + Holo-[carboxylase] (R05145, EC 6.3.4.15). Catalysed by BirA family transcriptional regulator, biotin operon repressor / biotin---[acetyl-CoA-carboxylase] ligase: birA.

Compounds on the reference map, across all species
L-Lysine; Urea; Biotin; 7,8-Diaminononanoate; Pimeloyl-CoA; 8-Amino-7-oxononanoate; Malonyl-[acyl-carrier protein]; Biotinyl-CoA; Dethiobiotin; Pimelate; Biocytin; Biotinyl-5'-AMP; Holo-[carboxylase]; Malonyl-[acp] methyl ester; Pimeloyl-[acyl-carrier protein]; Pimeloyl-[acyl-carrier protein] methyl ester; 3-Ketoglutaryl-[acp] methyl ester; 3-Hydroxyglutaryl-[acp] methyl ester; Enoylglutaryl-[acp] methyl ester; Glutaryl-[acp] methyl ester; 3-Ketopimeloyl-[acp] methyl ester; 3-Hydroxypimeloyl-[acp] methyl ester; Enoylpimeloyl-[acp] methyl ester; Bisnorbiotin; Tetranorbiotin; Biotin sulfoxide; Biotin sulfone; Long-chain acyl-[acyl-carrier protein]

The pathway described above: Biotin metabolism - Acidithiobacillus ferrooxidans ATCC 23270
KEGG pathway afr00780
Class: Metabolism > Metabolism of cofactors and vitamins

Biotin (vitamin H or vitamin B7) is the essential cofactor of biotin-dependent carboxylases, such as pyruvate carboxylase and acetyl-CoA carboxylase. Mammals cannot synthesize biotin, while in bacteria, fungi, and plants it is synthesized from pimelate thioester through different pathways. In E. coli and many organisms, pimelate thioester is derived from malonyl-ACP. The pathway starts with the methylation to malonyl-ACP methyl ester, followed by the fatty acid chain elongation cycle to form pimeloyl-ACP methyl ester, which is then demethylated to form pimeloyl-ACP. Pimeloyl-ACP is converted to biotin through the final four steps in the biotin bicyclic ring assembly, which are conserved among biotin-producing organisms. In B. subtilis, biotin is derived from pimeloyl-ACP formed by oxidative cleavage of long-chain acyl-ACPs. Some bacteria synthesize biotin from pimeloyl-CoA derived from pimelate. Biotin is covalently attached to biotin-dependent carboxylase by biotin protein ligase, also known as holocarboxylase synthase in mammals, to form an active holocarboxylase. After degradation of the biotinylated carboxylase into biocytin, it is further degraded by biotinidase to release free biotin, which is recycled in holocarboxylase synthesis. Biotin is catabolized by beta-oxidation of the valeric acid side chain or oxidation of sulfur in the heterocyclic ring.

Modules complete in this genome
- Biotin biosynthesis, pimeloyl-ACP/CoA => biotin (M00123)
- Pimeloyl-ACP biosynthesis, BioC-BioH pathway, malonyl-ACP => pimeloyl-ACP (M00572)

Related pathways
- Fatty acid biosynthesis; Lysine degradation
